Pathway: Homologous recombination - Streptococcus suis A7 (serotype 2)
KEGG pathway ssf03440
Organism: Streptococcus suis A7 (serotype 2) (Prokaryotes > Bacteria > Bacilli > Streptococcus)
Derived from the reference map by orthology, which does not show that the pathway is active here.
Class: Genetic Information Processing > Replication and repair

Homologous recombination (HR) is essential for the accurate repair of DNA double-strand breaks (DSBs), potentially lethal lesions. HR takes place in the late S-G2 phase of the cell cycle and involves the generation of a single-stranded region of DNA, followed by strand invasion, formation of a Holliday junction, DNA synthesis using the intact strand as a template, branch migration and resolution. It is investigated that RecA/Rad51 family proteins play a central role. The breast cancer susceptibility protein Brca2 and the RecQ helicase BLM (Bloom syndrome mutated) are tumor suppressors that maintain genome integrity, at least in part, through HR.

[Genes]
  SSUA7_1155: single-stranded DNA-specific exonuclease [K07462; EC 3.1.-.-]
  SSUA7_0140: single-stranded DNA-binding protein [K03111]
  SSUA7_1652: single-stranded DNA-binding protein [K03111]
  recF (SSUA7_1987): recombination protein F [K03629]
  recO (SSUA7_0024): DNA repair protein RecO [K03584]
  recR (SSUA7_1197): recombination protein RecR [K06187]
  recA (SSUA7_0061): RecA protein [K03553]
  SSUA7_1222: DNA polymerase I [K02335; EC 2.7.7.7]
  ruvA (SSUA7_0058): Holliday junction DNA helicase RuvA [K03550]
  ruvB (SSUA7_0047): Holliday junction DNA helicase RuvB [K03551; EC 5.6.2.4]
  recG (SSUA7_0317): ATP-dependent DNA helicase [K03655; EC 5.6.2.4]
  SSUA7_0209: hypothetical protein [K03581; EC 3.1.11.5]
  dnaE (SSUA7_0497): DNA polymerase III alpha subunit [K02337; EC 2.7.7.7]
  polC (SSUA7_1774): DNA polymerase III PolC [K03763; EC 2.7.7.7]
  SSUA7_0002: DNA polymerase III subunit beta [K02338; EC 2.7.7.7]
  SSUA7_1459: DNA polymerase III subunits gamma and tau [K02343; EC 2.7.7.7]
  holA (SSUA7_1374): DNA polymerase III subunit delta [K02340; EC 2.7.7.7]
  SSUA7_0616: DNA polymerase III subunit delta' [K02341; EC 2.7.7.7]
  SSUA7_0384: primosome assembly protein PriA [K04066; EC 5.6.2.4]
